Alanine and Aspartate Metabolism in an organism or community that the file does not name
Subsystem of EColiCore2 (ECC2) (SystemsBioinformatics/ecmtool), a genome-scale metabolic model of an organism or community that the file does not name. It holds 3 reactions.
The model file names no subsystems; reactions are grouped by the subsystem or pathway that their identifiers have in BiGG, VMH, KEGG or MetaCyc, so a group may be only a fragment of its pathway.

1. Alanine racemase, EC 5.1.1.1
   L-Alanine ⇌ D-Alanine  (cytosol)

2. Asparagine synthetase, EC 6.3.1.1, 6.3.5.4
   L-Aspartate + ATP + Ammonium → AMP + L-Asparagine + H+ + Diphosphate  (cytosol)

3. Aspartate transaminase, EC 2.6.1.1
   2-Oxoglutarate + L-Aspartate ⇌ L-Glutamate + Oxaloacetate  (cytosol)